AGORA2 Escherichia coli 93 001: Naphthalene degradation
Organism: Escherichia coli 93 001
5 reactions and 3 genes.

reaction | equation | compartment | EC | gene rule | PMID
salicylate,NADH:oxygen oxidoreductase | 4-Hydroxymethylsalicylate + 2 proton + Nicotinamide adenine dinucleotide - reduced + O2 -> 4-Hydroxymethylcatechol + Carbon dioxide + Water + Nicotinamide adenine dinucleotide | cytosol | 1.14.13.1 | WP_000170147.1 | -
salicylate,NADH:oxygen oxidoreductase | 2 proton + m-Cresotic acid + Nicotinamide adenine dinucleotide - reduced + O2 -> 4-Methylcatechol + Carbon dioxide + Water + Nicotinamide adenine dinucleotide | cytosol | 1.14.13.1 | WP_000170147.1 | -
Spore photoproduct lyase (EC 4.1.99.-) | 2-Methylnaphthalene + Fumarate -> Naphthyl-2-methyl-succinic acid | cytosol | 4.1.99.- | WP_001076997.1 | -
Acetyl-CoA:acetoacetyl-CoA transferase, alpha subunit (EC 2.8.3.8) | Naphthyl-2-methyl-succinic acid + Succinyl-CoA <-> Naphthyl-2-methyl-succinyl-CoA + Succinate | cytosol | 2.8.3.- | EC93001_RS13475 and EC93001_RS13475 | -
salicylate,NADH:oxygen oxidoreductase | 3-Methylsalicylate + 2 proton + Nicotinamide adenine dinucleotide - reduced + O2 -> 3-Methylcatechol + Carbon dioxide + Water + Nicotinamide adenine dinucleotide | cytosol | 1.14.13.1 | WP_000170147.1 | -